filtered-Reactions.tbl (DriesClose/Validation-PaRMMoSaHN): fatty acid beta-oxidation II (peroxisome)
Organism: an organism or community that the file does not name
19 reactions and 2 genes.

1. Succinyl-CoA:acetyl-CoA C-acyltransferase, EC 2.3.1.9, 2.3.1.16
   CoA + 3-Oxoadipyl-CoA => Acetyl-CoA + Succinyl-CoA  (cytosol)
   Genes: EABAIN_08110 or EABAIN_09725

2. acetyl-CoA:propanoyl-CoA 2-C-acetyltransferase, EC 2.3.1.9, 2.3.1.16
   Acetyl-CoA + Propionyl-CoA <=> CoA + 2-Methylacetoacetyl-CoA  (cytosol)
   Genes: EABAIN_08110 or EABAIN_09725

3. butanoyl-CoA:acetyl-CoA C-butanoyltransferase, EC 2.3.1.9, 2.3.1.16
   Acetyl-CoA + Butyryl-CoA <=> CoA + 3-Oxohexanoyl-CoA  (cytosol)
   Genes: EABAIN_08110 or EABAIN_09725

4. Octanoyl-CoA:acetyl-CoA C-acyltransferase, EC 2.3.1.9, 2.3.1.16
   Acetyl-CoA + Octanoyl-CoA <=> CoA + 3-Oxodecanoyl-CoA  (cytosol)
   Genes: EABAIN_08110 or EABAIN_09725

5. myristoyl-CoA:acetylCoA C-myristoyltransferase, EC 2.3.1.9, 2.3.1.16
   Acetyl-CoA + Myristoyl-CoA <=> CoA + 3-Oxopalmitoyl-CoA  (cytosol)
   Genes: EABAIN_08110 or EABAIN_09725

6. Decanoyl-CoA:acetyl-CoA C-acyltransferase, EC 2.3.1.9, 2.3.1.16
   Acetyl-CoA + Decanoyl-CoA <=> CoA + 3-Oxododecanoyl-CoA  (cytosol)
   Genes: EABAIN_08110 or EABAIN_09725

7. Hexanoyl-CoA:acetyl-CoA C-acyltransferase, EC 2.3.1.9, 2.3.1.16
   Acetyl-CoA + Hexanoyl-CoA <=> CoA + 3-Oxooctanoyl-CoA  (cytosol)
   Genes: EABAIN_08110 or EABAIN_09725

8. rxn03796, EC 2.3.1.9, 2.3.1.16
   CoA + Benzoyl acetyl-CoA <=> H+ + Acetyl-CoA + Benzoyl-CoA  (cytosol)
   Genes: EABAIN_08110 or EABAIN_09725

9. Acyl-CoA:acetyl-CoA C-acyltransferase, EC 2.3.1.9, 2.3.1.16
   Acetyl-CoA + Acyl-CoA <=> CoA + 3-Oxoacyl-CoA  (cytosol)
   Genes: EABAIN_08110 or EABAIN_09725

10. Lauroyl-CoA:acetyl-CoA C-acyltransferase, EC 2.3.1.9, 2.3.1.16
   Acetyl-CoA + Lauroyl-CoA <=> CoA + 3-Oxotetradecanoyl-CoA  (cytosol)
   Genes: EABAIN_08110 or EABAIN_09725

11. rxn07681, EC 2.3.1.9, 2.3.1.16
   Acetyl-CoA + OPC6-CoA <=> CoA + 3-Oxo-OPC8-CoA  (cytosol)
   Genes: EABAIN_08110 or EABAIN_09725

12. rxn07685, EC 2.3.1.9, 2.3.1.16
   Acetyl-CoA + OPC4-CoA <=> CoA + 3-Oxo-OPC6-CoA  (cytosol)
   Genes: EABAIN_08110 or EABAIN_09725

13. rxn07689, EC 2.3.1.9, 2.3.1.16
   Acetyl-CoA + (+)-7-Isojasmonic acid CoA <=> CoA + 3-Oxo-OPC4-CoA  (cytosol)
   Genes: EABAIN_08110 or EABAIN_09725

14. rxn07727, EC 2.3.1.9, 2.3.1.16
   Acetyl-CoA + (4Z,7Z,10Z,13Z,16Z,19Z)-Docosahexaenoyl-CoA <=> CoA + (6Z,9Z,12Z,15Z,18Z,21Z)-3-Oxotetracosahexa-6,9,12,15,18,21-enoyl-CoA  (cytosol)
   Genes: EABAIN_08110 or EABAIN_09725

15. rxn07743, EC 2.3.1.9, 2.3.1.16
   Acetyl-CoA + (4Z,7Z,10Z,13Z,16Z)-Docosapentaenoyl-CoA <=> CoA + (6Z,9Z,12Z,15Z,18Z)-3-Oxotetracosapenta-6,9,12,15,18-enoyl-CoA  (cytosol)
   Genes: EABAIN_08110 or EABAIN_09725

16. 7-methyl-3-oxo-6-octenoyl-CoA:acetyl-CoA C-acyltransferase, EC 2.3.1.9, 2.3.1.16
   CoA + 7-Methyl-3-oxo-6-octenoyl-CoA <=> Acetyl-CoA + 5-Methylhex-4-enoyl-CoA  (cytosol)
   Genes: EABAIN_08110 or EABAIN_09725

17. 3-methylcrotonyl-CoA:acetyl-CoA C-acyltransferase, EC 2.3.1.9, 2.3.1.16
   CoA + 5-Methyl-3-oxo-4-hexenoyl-CoA <=> H+ + Acetyl-CoA + Dimethylacryloyl-CoA  (cytosol)
   Genes: EABAIN_08110 or EABAIN_09725

18. acetyl-CoA C-acyltransferase, putative / 3-ketoacyl-CoA thiolase, putative, EC 2.3.1.9, 2.3.1.16
   CoA + 3alpha,7alpha-Dihydroxy-5beta-24-oxocholestanoyl-CoA => Propionyl-CoA + Chenodeoxyglycocholoyl-CoA  (cytosol)
   Genes: EABAIN_08110 or EABAIN_09725

19. 3-ketoacyl-CoA thiolase, EC 2.3.1.9, 2.3.1.16
   CoA + 3-Oxostearoyl-CoA => H+ + Acetyl-CoA + Palmitoyl-CoA  (cytosol)
   Genes: EABAIN_08110 or EABAIN_09725

Genes: EABAIN_08110, EABAIN_09725